sucrose synthesis in Arabidopsis thaliana
Subsystem of Arnold2014_fum2_Cntl_Loopless_tpt2 (HAHerrmann/FluxSamplingCol0Fum2), a genome-scale metabolic model of Arabidopsis thaliana. It holds 4 reactions and 6 genes.

- ATP + Fructose 6-phosphate => ADP + Fructose 2,6-bisphosphate + H+, proton in the cytosol. F6P kinase (EC 2.7.1.105), encoded by 4*(F2KP). Closed in the default model.
- Fructose 2,6-bisphosphate + H2O, water => Orthophosphate + Fructose 6-phosphate in the cytosol. F26BP phosphorylase (EC 3.1.3.46), encoded by 4*(F2KP). Closed in the default model.
- UDP-Glucose + Fructose 6-phosphate => Sucrose-6-phosphate + Uridine diphosphate in the cytosol. S6P synthase (EC 2.4.1.14), encoded by 2*(SPS1F) or 4*(SPS1F). Closed in the default model.
- Sucrose-6-phosphate + H2O, water => Orthophosphate + Sucrose in the cytosol. S6P phosphorylase (EC 3.1.3.24), encoded by 2*(AT2G35840 or SPP2). Closed in the default model.

Genes: 4*, F2KP, 2*, SPS1F, AT2G35840, SPP2